One subsystem of blankName (saracardoso/Metabolic_Models), a genome-scale metabolic model of Homo sapiens: 76 reactions and 13 genes.

1. MAR07373, EC 3.2.1.51
   H2O + keratan sulfate I → 6-deoxy-L-galactose + keratan sulfate I, degradation product 1  (extracellular)
   Genes: FUCA2 or FUCA1
   MetaNetX MNXR99685

2. MAR07375, EC 3.2.1.51
   H2O + keratan sulfate I → 6-deoxy-L-galactose + keratan sulfate I, degradation product 1  (lysosome)
   Genes: FUCA2 or FUCA1
   MetaNetX MNXR99685

3. MAR07376, EC 3.5.1.26
   H2O + keratan sulfate I, degradation product 1 → [protein]-L-asparagine + keratan sulfate I, degradation product 2  (lysosome)
   Genes: AGA
   MetaNetX MNXR100044

4. MAR07377, EC 3.2.1.96
   H2O + keratan sulfate I, degradation product 2 → keratan sulfate I, degradation product 3 + N-acetylglucosamine  (lysosome)
   Genes: ENGASE
   MetaNetX MNXR97921

5. MAR07378, EC 3.1.6.4, 3.2.1.18, 3.2.1.23, 3.4.16.5
   H2O + keratan sulfate I, degradation product 3 → keratan sulfate I, degradation product 4 + N-acetylneuraminate  (lysosome)
   Genes: CTSA and GALNS and GLB1 and NEU1
   MetaNetX MNXR104386

6. MAR07379, EC 3.1.6.4, 3.2.1.18, 3.2.1.23, 3.4.16.5
   H2O + keratan sulfate I, degradation product 4 → H+ + keratan sulfate I, degradation product 5 + sulfate  (lysosome)
   Genes: CTSA and GALNS and GLB1 and NEU1
   MetaNetX MNXR104209

7. MAR07380, EC 3.1.6.4, 3.2.1.18, 3.2.1.23, 3.4.16.5
   2 H2O + keratan sulfate I, degradation product 5 → 2 galactose + keratan sulfate I, degradation product 6  (lysosome)
   Genes: CTSA and GALNS and GLB1 and NEU1
   MetaNetX MNXR99946

8. MAR07381, EC 3.1.6.14
   H2O + keratan sulfate I, degradation product 6 → H+ + keratan sulfate I, degradation product 7 + sulfate  (lysosome)
   Genes: GNS
   MetaNetX MNXR104210

9. MAR07383, EC 3.2.1.52
   2 H2O + keratan sulfate I, degradation product 7 → keratan sulfate I, degradation product 8 + 2 N-acetylglucosamine  (lysosome)
   Genes: HEXB or HEXD or HEXA
   MetaNetX MNXR101809

10. MAR07384, EC 3.1.6.4, 3.2.1.18, 3.2.1.23, 3.4.16.5
   H2O + keratan sulfate I, degradation product 8 → galactose + keratan sulfate I, degradation product 9  (lysosome)
   Genes: CTSA and GALNS and GLB1 and NEU1
   MetaNetX MNXR99947

11. MAR07385, EC 3.1.6.14
   H2O + keratan sulfate I, degradation product 9 → H+ + keratan sulfate I, degradation product 10 + sulfate  (lysosome)
   Genes: GNS
   MetaNetX MNXR104211

12. MAR07386, EC 3.2.1.52
   H2O + keratan sulfate I, degradation product 10 → keratan sulfate I, degradation product 11 + N-acetylglucosamine  (lysosome)
   Genes: HEXB or HEXD or HEXA
   MetaNetX MNXR101810

13. MAR07388, EC 3.1.6.4, 3.2.1.18, 3.2.1.23, 3.4.16.5
   H2O + keratan sulfate I, degradation product 11 → galactose + keratan sulfate I, degradation product 12  (lysosome)
   Genes: CTSA and GALNS and GLB1 and NEU1
   MetaNetX MNXR99948

14. MAR07389, EC 3.1.6.14
   H2O + keratan sulfate I, degradation product 12 → H+ + keratan sulfate I, degradation product 13 + sulfate  (lysosome)
   Genes: GNS
   MetaNetX MNXR104212

15. MAR07390, EC 3.2.1.52
   H2O + keratan sulfate I, degradation product 13 → keratan sulfate I, degradation product 14 + N-acetylglucosamine  (lysosome)
   Genes: HEXB or HEXD or HEXA
   MetaNetX MNXR101811

16. MAR07392, EC 3.1.6.4, 3.2.1.18, 3.2.1.23, 3.4.16.5
   H2O + keratan sulfate I, degradation product 14 → galactose + keratan sulfate I, degradation product 15  (lysosome)
   Genes: CTSA and GALNS and GLB1 and NEU1
   MetaNetX MNXR99949

17. MAR07393, EC 3.1.6.14
   H2O + keratan sulfate I, degradation product 15 → H+ + keratan sulfate I, degradation product 16 + sulfate  (lysosome)
   Genes: GNS
   MetaNetX MNXR104213

18. MAR07394, EC 3.2.1.52
   H2O + keratan sulfate I, degradation product 16 → keratan sulfate I, degradation product 17 + N-acetylglucosamine  (lysosome)
   Genes: HEXB or HEXD or HEXA
   MetaNetX MNXR101812

19. MAR07396, EC 3.1.6.4, 3.2.1.18, 3.2.1.23, 3.4.16.5
   H2O + keratan sulfate I, degradation product 17 → galactose + keratan sulfate I, degradation product 18  (lysosome)
   Genes: CTSA and GALNS and GLB1 and NEU1
   MetaNetX MNXR99950

20. MAR07397, EC 3.1.6.14
   H2O + keratan sulfate I, degradation product 18 → H+ + keratan sulfate I, degradation product 19 + sulfate  (lysosome)
   Genes: GNS
   MetaNetX MNXR104214

21. MAR07399, EC 3.2.1.52
   H2O + keratan sulfate I, degradation product 19 → keratan sulfate I, degradation product 20 + N-acetylglucosamine  (lysosome)
   Genes: HEXB or HEXD or HEXA
   MetaNetX MNXR101813

22. MAR07400, EC 3.1.6.4, 3.2.1.18, 3.2.1.23, 3.4.16.5
   H2O + keratan sulfate I, degradation product 20 → galactose + keratan sulfate I, degradation product 21  (lysosome)
   Genes: CTSA and GALNS and GLB1 and NEU1
   MetaNetX MNXR99951

23. MAR07401, EC 3.1.6.14
   H2O + keratan sulfate I, degradation product 21 → H+ + keratan sulfate I, degradation product 22 + sulfate  (lysosome)
   Genes: GNS
   MetaNetX MNXR104215

24. MAR07402, EC 3.2.1.52
   H2O + keratan sulfate I, degradation product 22 → keratan sulfate I, degradation product 23 + N-acetylglucosamine  (lysosome)
   Genes: HEXB or HEXD or HEXA
   MetaNetX MNXR101814

25. MAR07404, EC 3.1.6.4, 3.2.1.18, 3.2.1.23, 3.4.16.5
   H2O + keratan sulfate I, degradation product 23 → galactose + keratan sulfate I, degradation product 24  (lysosome)
   Genes: CTSA and GALNS and GLB1 and NEU1
   MetaNetX MNXR99952

26. MAR07405, EC 3.1.6.14
   H2O + keratan sulfate I, degradation product 24 → H+ + keratan sulfate I, degradation product 25 + sulfate  (lysosome)
   Genes: GNS
   MetaNetX MNXR104216

27. MAR07406, EC 3.2.1.52
   H2O + keratan sulfate I, degradation product 25 → keratan sulfate I, degradation product 26 + N-acetylglucosamine  (lysosome)
   Genes: HEXB or HEXD or HEXA
   MetaNetX MNXR101815

28. MAR07408, EC 3.1.6.4, 3.2.1.18, 3.2.1.23, 3.4.16.5
   H2O + keratan sulfate I, degradation product 26 → galactose + keratan sulfate I, degradation product 27  (lysosome)
   Genes: CTSA and GALNS and GLB1 and NEU1
   MetaNetX MNXR99934

29. MAR07409, EC 3.1.6.14
   H2O + keratan sulfate I, degradation product 27 → H+ + keratan sulfate I, degradation product 28 + sulfate  (lysosome)
   Genes: GNS
   MetaNetX MNXR104217

30. MAR07410, EC 3.2.1.52
   H2O + keratan sulfate I, degradation product 28 → keratan sulfate I, degradation product 29 + N-acetylglucosamine  (lysosome)
   Genes: HEXB or HEXD or HEXA
   MetaNetX MNXR101816

31. MAR07412, EC 3.1.6.4, 3.2.1.18, 3.2.1.23, 3.4.16.5
   H2O + keratan sulfate I, degradation product 29 → galactose + keratan sulfate I, degradation product 30  (lysosome)
   Genes: CTSA and GALNS and GLB1 and NEU1
   MetaNetX MNXR99935

32. MAR07413, EC 3.1.6.14
   H2O + keratan sulfate I, degradation product 30 → H+ + keratan sulfate I, degradation product 31 + sulfate  (lysosome)
   Genes: GNS
   MetaNetX MNXR104218

33. MAR07414, EC 3.2.1.52
   H2O + keratan sulfate I, degradation product 31 → keratan sulfate I, degradation product 32 + N-acetylglucosamine  (lysosome)
   Genes: HEXB or HEXD or HEXA
   MetaNetX MNXR101817

34. MAR07416, EC 3.1.6.4, 3.2.1.18, 3.2.1.23, 3.4.16.5
   H2O + keratan sulfate I, degradation product 32 → galactose + keratan sulfate I, degradation product 33  (lysosome)
   Genes: CTSA and GALNS and GLB1 and NEU1
   MetaNetX MNXR99936

35. MAR07417, EC 3.1.6.14
   H2O + keratan sulfate I, degradation product 33 → H+ + keratan sulfate I, degradation product 34 + sulfate  (lysosome)
   Genes: GNS
   MetaNetX MNXR104220

36. MAR07419, EC 3.2.1.52
   H2O + keratan sulfate I, degradation product 34 → keratan sulfate I, degradation product 35 + N-acetylglucosamine  (lysosome)
   Genes: HEXB or HEXD or HEXA
   MetaNetX MNXR101818

37. MAR07420, EC 3.1.6.4, 3.2.1.18, 3.2.1.23, 3.4.16.5
   H2O + keratan sulfate I, degradation product 35 → galactose + keratan sulfate I, degradation product 36  (lysosome)
   Genes: CTSA and GALNS and GLB1 and NEU1
   MetaNetX MNXR99937

38. MAR07421, EC 3.1.6.14
   H2O + keratan sulfate I, degradation product 36 → H+ + keratan sulfate I, degradation product 37 + sulfate  (lysosome)
   Genes: GNS
   MetaNetX MNXR104221

39. MAR07422, EC 3.2.1.52
   H2O + keratan sulfate I, degradation product 37 → keratan sulfate I, degradation product 38 + N-acetylglucosamine  (lysosome)
   Genes: HEXB or HEXD or HEXA
   MetaNetX MNXR101820

40. MAR07424, EC 3.1.6.4, 3.2.1.18, 3.2.1.23, 3.4.16.5
   H2O + keratan sulfate I, degradation product 38 → galactose + keratan sulfate I, degradation product 39  (lysosome)
   Genes: CTSA and GALNS and GLB1 and NEU1
   MetaNetX MNXR99938

41. MAR07425, EC 3.2.1.52
   H2O + keratan sulfate I, degradation product 39 → keratan sulfate I, degradation product 40 + N-acetylglucosamine  (lysosome)
   Genes: HEXB or HEXD or HEXA
   MetaNetX MNXR101821

42. MAR07426, EC 3.1.6.4, 3.2.1.18, 3.2.1.23, 3.4.16.5
   H2O + keratan sulfate I, degradation product 40 → galactose + keratan sulfate I, degradation product 41  (lysosome)
   Genes: CTSA and GALNS and GLB1 and NEU1
   MetaNetX MNXR99939

43. MAR07427, EC 3.2.1.52
   H2O + keratan sulfate I, degradation product 41 → (alpha-D-mannosyl)2-beta-D-mannosyl-N-acetylglucosamine + N-acetylglucosamine  (lysosome)
   Genes: HEXB or HEXD or HEXA
   MetaNetX MNXR101822

44. MAR07423, EC 3.2.1.52
   2 H2O + keratan sulfate I, degradation product 36 → H+ + keratan sulfate I, degradation product 38 + N-acetylglucosamine + sulfate  (lysosome)
   Genes: HEXB or HEXD or HEXA
   MetaNetX MNXR101845

45. MAR07418, EC 3.2.1.52
   2 H2O + keratan sulfate I, degradation product 33 → H+ + keratan sulfate I, degradation product 35 + N-acetylglucosamine + sulfate  (lysosome)
   Genes: HEXB or HEXD or HEXA
   MetaNetX MNXR101844

46. MAR07415, EC 3.2.1.52
   2 H2O + keratan sulfate I, degradation product 30 → H+ + keratan sulfate I, degradation product 32 + N-acetylglucosamine + sulfate  (lysosome)
   Genes: HEXB or HEXD or HEXA
   MetaNetX MNXR101843

47. MAR07411, EC 3.2.1.52
   2 H2O + keratan sulfate I, degradation product 27 → H+ + keratan sulfate I, degradation product 29 + N-acetylglucosamine + sulfate  (lysosome)
   Genes: HEXB or HEXD or HEXA
   MetaNetX MNXR101842

48. MAR07407, EC 3.2.1.52
   2 H2O + keratan sulfate I, degradation product 24 → H+ + keratan sulfate I, degradation product 26 + N-acetylglucosamine + sulfate  (lysosome)
   Genes: HEXB or HEXD or HEXA
   MetaNetX MNXR101841

49. MAR07403, EC 3.2.1.52
   2 H2O + keratan sulfate I, degradation product 21 → H+ + keratan sulfate I, degradation product 23 + N-acetylglucosamine + sulfate  (lysosome)
   Genes: HEXB or HEXD or HEXA
   MetaNetX MNXR101840

50. MAR07398, EC 3.2.1.52
   2 H2O + keratan sulfate I, degradation product 18 → H+ + keratan sulfate I, degradation product 20 + N-acetylglucosamine + sulfate  (lysosome)
   Genes: HEXB or HEXD or HEXA
   MetaNetX MNXR101839

51. MAR07395, EC 3.2.1.52
   2 H2O + keratan sulfate I, degradation product 15 → H+ + keratan sulfate I, degradation product 17 + N-acetylglucosamine + sulfate  (lysosome)
   Genes: HEXB or HEXD or HEXA
   MetaNetX MNXR101838

52. MAR07391, EC 3.2.1.52
   2 H2O + keratan sulfate I, degradation product 12 → H+ + keratan sulfate I, degradation product 14 + N-acetylglucosamine + sulfate  (lysosome)
   Genes: HEXB or HEXD or HEXA
   MetaNetX MNXR101837

53. MAR07387, EC 3.2.1.52
   2 H2O + keratan sulfate I, degradation product 9 → H+ + keratan sulfate I, degradation product 11 + N-acetylglucosamine + sulfate  (lysosome)
   Genes: HEXB or HEXD or HEXA
   MetaNetX MNXR101836

54. MAR07382, EC 3.2.1.52
   3 H2O + keratan sulfate I, degradation product 6 → H+ + keratan sulfate I, degradation product 8 + 2 N-acetylglucosamine + sulfate  (lysosome)
   Genes: HEXB or HEXD or HEXA
   MetaNetX MNXR101857

55. MAR07455, EC 3.1.6.4, 3.2.1.18, 3.2.1.23, 3.4.16.5
   H2O + keratan sulfate II (core 2-linked) → keratan sulfate II (core 2-linked), degradation product 1 + N-acetylneuraminate  (lysosome)
   Genes: CTSA and GALNS and GLB1 and NEU1
   MetaNetX MNXR104387

56. MAR07456, EC 3.1.6.4, 3.2.1.18, 3.2.1.23, 3.4.16.5
   H2O + keratan sulfate II (core 2-linked), degradation product 1 → H+ + keratan sulfate II (core 2-linked), degradation product 2 + sulfate  (lysosome)
   Genes: CTSA and GALNS and GLB1 and NEU1
   MetaNetX MNXR104222

57. MAR07457, EC 3.1.6.4, 3.2.1.18, 3.2.1.23, 3.4.16.5
   2 H2O + keratan sulfate II (core 2-linked), degradation product 2 → 2 galactose + keratan sulfate II (core 2-linked), degradation product 3  (lysosome)
   Genes: CTSA and GALNS and GLB1 and NEU1
   MetaNetX MNXR99940

58. MAR07458, EC 3.1.6.14
   H2O + keratan sulfate II (core 2-linked), degradation product 3 → H+ + keratan sulfate II (core 2-linked), degradation product 4 + sulfate  (lysosome)
   Genes: GNS
   MetaNetX MNXR104223

59. MAR07460, EC 3.2.1.52
   H2O + keratan sulfate II (core 2-linked), degradation product 4 → keratan sulfate II (core 2-linked), degradation product 5 + N-acetylglucosamine  (lysosome)
   Genes: HEXB or HEXD or HEXA
   MetaNetX MNXR101823

60. MAR07461, EC 3.1.6.4, 3.2.1.18, 3.2.1.23, 3.4.16.5
   H2O + keratan sulfate II (core 2-linked), degradation product 5 → galactose + keratan sulfate II (core 2-linked), degradation product 6  (lysosome)
   Genes: CTSA and GALNS and GLB1 and NEU1
   MetaNetX MNXR99941

61. MAR07462, EC 3.2.1.52
   2 H2O + keratan sulfate II (core 2-linked), degradation product 6 → H+ + keratan sulfate II (core 2-linked), degradation product 8 + N-acetylglucosamine + sulfate  (lysosome)
   Genes: HEXB or HEXD or HEXA
   MetaNetX MNXR101848

62. MAR07465, EC 3.1.6.4, 3.2.1.18, 3.2.1.23, 3.4.16.5
   H2O + keratan sulfate II (core 2-linked), degradation product 8 → galactose + keratan sulfate II (core 2-linked), degradation product 9  (lysosome)
   Genes: CTSA and GALNS and GLB1 and NEU1
   MetaNetX MNXR99942

63. MAR07466, EC 3.2.1.52
   H2O + keratan sulfate II (core 2-linked), degradation product 9 → F1alpha + N-acetylglucosamine  (lysosome)
   Genes: HEXB or HEXD or HEXA
   MetaNetX MNXR101825

64. MAR07467, EC 3.1.6.4, 3.2.1.18, 3.2.1.23, 3.4.16.5
   F1alpha + H2O → core 6 + galactose  (lysosome)
   Genes: CTSA and GALNS and GLB1 and NEU1
   MetaNetX MNXR99943 Closed in the default model.

65. MAR07468
   core 6 + H2O → N-acetylglucosamine + Tn-antigen  (lysosome)
   MetaNetX MNXR101903 Closed in the default model.

66. MAR07469, EC 3.2.1.49
   H+ + Tn-antigen + UDP → [protein]-L-serine + UDP-N-acetyl-D-galactosamine  (lysosome)
   Genes: NAGA
   MetaNetX MNXR100001 Closed in the default model.

67. N-Acetylgalactosaminidase, Alpha-, EC 3.2.1.49
   H+ + Tn-antigen + UDP → UDP-N-acetyl-D-galactosamine + Protein-Linked Serine Or Threonine Residue (O-Glycosylation Site)  (lysosome)
   Genes: NAGA
   Evidence: PMID 2174888, 2551294
   MetaNetX MNXR100001 Closed in the default model.

68. MAR07463, EC 3.1.6.14
   H2O + keratan sulfate II (core 2-linked), degradation product 6 → H+ + keratan sulfate II (core 2-linked), degradation product 7 + sulfate  (lysosome)
   Genes: GNS
   MetaNetX MNXR104224

69. MAR07464, EC 3.2.1.52
   H2O + keratan sulfate II (core 2-linked), degradation product 7 → keratan sulfate II (core 2-linked), degradation product 8 + N-acetylglucosamine  (lysosome)
   Genes: HEXB or HEXD or HEXA
   MetaNetX MNXR101824

70. MAR07459, EC 3.2.1.52
   2 H2O + keratan sulfate II (core 2-linked), degradation product 3 → H+ + keratan sulfate II (core 2-linked), degradation product 5 + N-acetylglucosamine + sulfate  (lysosome)
   Genes: HEXB or HEXD or HEXA
   MetaNetX MNXR101847

71. MAR07484, EC 3.1.6.4, 3.2.1.18, 3.2.1.23, 3.4.16.5
   H2O + keratan sulfate II (core 4-linked) → keratan sulfate II (core 4-linked), degradation product 1 + N-acetylneuraminate  (lysosome)
   Genes: CTSA and GALNS and GLB1 and NEU1
   MetaNetX MNXR104388

72. MAR07485, EC 3.1.6.4, 3.2.1.18, 3.2.1.23, 3.4.16.5
   H2O + keratan sulfate II (core 4-linked), degradation product 1 → H+ + keratan sulfate II (core 4-linked), degradation product 2 + sulfate  (lysosome)
   Genes: CTSA and GALNS and GLB1 and NEU1
   MetaNetX MNXR104225

73. MAR07486, EC 3.1.6.4, 3.2.1.18, 3.2.1.23, 3.4.16.5
   2 H2O + keratan sulfate II (core 4-linked), degradation product 2 → 2 galactose + keratan sulfate II (core 4-linked), degradation product 3  (lysosome)
   Genes: CTSA and GALNS and GLB1 and NEU1
   MetaNetX MNXR99945

74. MAR07487, EC 3.1.6.14
   H2O + keratan sulfate II (core 4-linked), degradation product 3 → H+ + keratan sulfate II (core 4-linked), degradation product 4 + sulfate  (lysosome)
   Genes: GNS
   MetaNetX MNXR104226

75. MAR07489, EC 3.2.1.52
   2 H2O + keratan sulfate II (core 4-linked), degradation product 4 → keratan sulfate II (core 2-linked), degradation product 5 + 2 N-acetylglucosamine  (lysosome)
   Genes: HEXB or HEXD or HEXA
   MetaNetX MNXR101826

76. MAR07488, EC 3.2.1.52
   3 H2O + keratan sulfate II (core 4-linked), degradation product 3 → H+ + keratan sulfate II (core 2-linked), degradation product 5 + 2 N-acetylglucosamine + sulfate  (lysosome)
   Genes: HEXB or HEXD or HEXA
   MetaNetX MNXR101849

Genes: FUCA2, FUCA1, AGA, ENGASE, CTSA, GALNS, GLB1, NEU1, GNS, HEXB, HEXD, HEXA, NAGA

Subsystem: Keratan sulfate degradation